Biosynthesis of amino acids - Neobacillus drentensis
KEGG pathway ndt01230
Organism: Neobacillus drentensis (Prokaryotes > Bacteria > Bacilli > Neobacillus)
Derived from the reference map by orthology, which does not show that the pathway is active here.
Class: Pathway map

This map presents a modular architecture of the biosynthesis pathways of twenty amino acids, which may be viewed as consisting of the core part and its extensions. The core part is the KEGG module for conversion of three-carbon compounds from glyceraldehyde-3P to pyruvate, together with the pathways around serine and glycine. This KEGG module is the most conserved one in the KEGG MODULE database and is found in almost all the completely sequenced genomes. The extensions are the pathways containing the reaction modules RM001, RM033, RM032, and RM002 for biosynthesis of branched-chain amino acids (left) and basic amino acids (bottom), and the pathways for biosynthesis of histidine and aromatic amino acids (top right). It is interesting to note that the so-called essential amino acids that cannot be synthesized in human and other organisms generally appear in these extensions. Furthermore, the bottom extension of basic amino acids appears to be most divergent containing multiple pathways for lysine biosynthesis and multiple gene sets for arginine biosynthesis.

Valine/isoleucine biosynthesis, pyruvate => valine / 2-oxobutanoate => isoleucine (module M00019, complete in this genome)
1) Pyruvate => (S)-2-Acetolactate. (S)-2-Acetolactate + CO2 <=> 2 Pyruvate (R00226, EC 2.2.1.6). Catalysed by acetolactate synthase I/II/III large subunit: ilvB (L1999_04250), L1999_16560; acetolactate synthase I/III small subunit: ilvN (L1999_04245).
2) (S)-2-Acetolactate <=> 3-Hydroxy-3-methyl-2-oxobutanoic acid (R05071, EC 1.1.1.86). Catalysed by ketol-acid reductoisomerase: ilvC (L1999_04240).
3) 3-Hydroxy-3-methyl-2-oxobutanoic acid => (R)-2,3-Dihydroxy-3-methylbutanoate. (R)-2,3-Dihydroxy-3-methylbutanoate + NADP+ <=> 3-Hydroxy-3-methyl-2-oxobutanoic acid + NADPH + H+ (R04440, EC 1.1.1.86). Catalysed by ketol-acid reductoisomerase: ilvC.
  Alternative to steps 2-3: (S)-2-Acetolactate => (R)-2,3-Dihydroxy-3-methylbutanoate. (R)-2,3-Dihydroxy-3-methylbutanoate + NADP+ <=> (S)-2-Acetolactate + NADPH + H+ (R04439, EC 1.1.1.86). Catalysed by ketol-acid reductoisomerase: ilvC.
4) (R)-2,3-Dihydroxy-3-methylbutanoate => 3-Methyl-2-oxobutanoic acid. (R)-2,3-Dihydroxy-3-methylbutanoate <=> 3-Methyl-2-oxobutanoic acid + H2O (R04441, EC 4.2.1.9). Catalysed by dihydroxy-acid dehydratase: ilvD (L1999_04255), L1999_24190.
5) 3-Methyl-2-oxobutanoic acid <=> L-Valine. L-Valine + 2-Oxoglutarate <=> 3-Methyl-2-oxobutanoic acid + L-Glutamate (R01214, EC 2.6.1.42). Catalysed by branched-chain amino acid aminotransferase: L1999_02085, L1999_04985.
6) New starting compound: 2-Oxobutanoate => (S)-2-Aceto-2-hydroxybutanoate. Pyruvate + 2-Oxobutanoate <=> (S)-2-Aceto-2-hydroxybutanoate + CO2 (R08648, EC 2.2.1.6). Catalysed by acetolactate synthase I/II/III large subunit: ilvB, L1999_16560; acetolactate synthase I/III small subunit: ilvN.
7) (S)-2-Aceto-2-hydroxybutanoate <=> (R)-3-Hydroxy-3-methyl-2-oxopentanoate (R05069, EC 1.1.1.86). Catalysed by ketol-acid reductoisomerase: ilvC.
8) (R)-3-Hydroxy-3-methyl-2-oxopentanoate => (R)-2,3-Dihydroxy-3-methylpentanoate. (R)-2,3-Dihydroxy-3-methylpentanoate + NADP+ <=> (R)-3-Hydroxy-3-methyl-2-oxopentanoate + NADPH + H+ (R05068, EC 1.1.1.86). Catalysed by ketol-acid reductoisomerase: ilvC.
9) (R)-2,3-Dihydroxy-3-methylpentanoate => (S)-3-Methyl-2-oxopentanoic acid. (R)-2,3-Dihydroxy-3-methylpentanoate <=> (S)-3-Methyl-2-oxopentanoic acid + H2O (R05070, EC 4.2.1.9). Catalysed by dihydroxy-acid dehydratase: ilvD, L1999_24190.
10) (S)-3-Methyl-2-oxopentanoic acid <=> L-Isoleucine. L-Isoleucine + 2-Oxoglutarate <=> (S)-3-Methyl-2-oxopentanoic acid + L-Glutamate (R02199, EC 2.6.1.42). Catalysed by branched-chain amino acid aminotransferase: L1999_02085, L1999_04985.

Lysine biosynthesis, acetyl-DAP pathway, aspartate => lysine (module M00525, complete in this genome)
1) L-Aspartate => 4-Phospho-L-aspartate. ATP + L-Aspartate <=> ADP + 4-Phospho-L-aspartate (R00480, EC 2.7.2.4). Catalysed by aspartate kinase: dapG (L1999_08780), L1999_19170, L1999_22800.
2) 4-Phospho-L-aspartate => L-Aspartate 4-semialdehyde. L-Aspartate 4-semialdehyde + Orthophosphate + NADP+ <=> 4-Phospho-L-aspartate + NADPH + H+ (R02291, EC 1.2.1.11). Catalysed by aspartate-semialdehyde dehydrogenase: asd (L1999_08775).
3) L-Aspartate 4-semialdehyde => (2S,4S)-4-Hydroxy-2,3,4,5-tetrahydrodipicolinate. L-Aspartate 4-semialdehyde + Pyruvate <=> (2S,4S)-4-Hydroxy-2,3,4,5-tetrahydrodipicolinate + H2O (R10147, EC 4.3.3.7). Catalysed by 4-hydroxy-tetrahydrodipicolinate synthase: dapA (L1999_08785), dapA (L1999_16485), dapA (L1999_26405).
4) (2S,4S)-4-Hydroxy-2,3,4,5-tetrahydrodipicolinate => 2,3,4,5-Tetrahydrodipicolinate. 2,3,4,5-Tetrahydrodipicolinate + NAD+ + H2O <=> (2S,4S)-4-Hydroxy-2,3,4,5-tetrahydrodipicolinate + NADH + H+ (R04198, EC 1.17.1.8). Catalysed by 4-hydroxy-tetrahydrodipicolinate reductase: dapB (L1999_20490). Alternatively: 2,3,4,5-Tetrahydrodipicolinate + NADP+ + H2O <=> (2S,4S)-4-Hydroxy-2,3,4,5-tetrahydrodipicolinate + NADPH + H+ (R04199, EC 1.17.1.8). Catalysed by 4-hydroxy-tetrahydrodipicolinate reductase: dapB.
5) 2,3,4,5-Tetrahydrodipicolinate => N-Acetyl-L-2-amino-6-oxopimelate. 2,3,4,5-Tetrahydrodipicolinate + Acetyl-CoA + H2O <=> N-Acetyl-L-2-amino-6-oxopimelate + CoA (R04364, EC 2.3.1.89). Catalysed by tetrahydrodipicolinate N-acetyltransferase: dapD (L1999_07835).
6) N-Acetyl-L-2-amino-6-oxopimelate => N6-Acetyl-LL-2,6-diaminoheptanedioate. N6-Acetyl-LL-2,6-diaminoheptanedioate + 2-Oxoglutarate <=> N-Acetyl-L-2-amino-6-oxopimelate + L-Glutamate (R04467, EC 2.6.1.-). Catalysed by aminotransferase: L1999_07780.
7) N6-Acetyl-LL-2,6-diaminoheptanedioate => LL-2,6-Diaminoheptanedioate. N6-Acetyl-LL-2,6-diaminoheptanedioate + H2O <=> Acetate + LL-2,6-Diaminoheptanedioate (R02733, EC 3.5.1.47). Catalysed by N-acetyldiaminopimelate deacetylase: L1999_07840.
8) LL-2,6-Diaminoheptanedioate <=> meso-2,6-Diaminoheptanedioate (R02735, EC 5.1.1.7). Catalysed by diaminopimelate epimerase: dapF (L1999_19535).
9) meso-2,6-Diaminoheptanedioate => L-Lysine. meso-2,6-Diaminoheptanedioate <=> L-Lysine + CO2 (R00451, EC 4.1.1.20). Catalysed by diaminopimelate decarboxylase: lysA (L1999_20880).

Methionine biosynthesis, aspartate => homoserine => methionine (module M00017, complete in this genome)
1) L-Aspartate => 4-Phospho-L-aspartate. Reaction R00480 (dapG, L1999_19170, L1999_22800), as in step 1 of module M00525.
2) 4-Phospho-L-aspartate => L-Aspartate 4-semialdehyde. Reaction R02291 (asd), as in step 2 of module M00525.
3) L-Aspartate 4-semialdehyde => L-Homoserine. L-Homoserine + NAD+ <=> L-Aspartate 4-semialdehyde + NADH + H+ (R01773, EC 1.1.1.3). Catalysed by homoserine dehydrogenase: L1999_05115, L1999_23915. Alternatively: L-Homoserine + NADP+ <=> L-Aspartate 4-semialdehyde + NADPH + H+ (R01775, EC 1.1.1.3). Catalysed by homoserine dehydrogenase: L1999_05115, L1999_23915.
4) L-Homoserine => O-Succinyl-L-homoserine. Succinyl-CoA + L-Homoserine <=> CoA + O-Succinyl-L-homoserine (R01777, EC 2.3.1.46). Catalysed by homoserine O-succinyltransferase/O-acetyltransferase: metA (L1999_19905).
5) O-Succinyl-L-homoserine => L-Cystathionine. O-Succinyl-L-homoserine + L-Cysteine <=> L-Cystathionine + Succinate (R03260, EC 2.5.1.48). Catalysed by cystathionine gamma-synthase: L1999_24735.
6) From the product of step 3: L-Homoserine => O-Phospho-L-homoserine. ATP + L-Homoserine <=> ADP + O-Phospho-L-homoserine (R01771, EC 2.7.1.39). Catalysed by homoserine kinase: thrB (L1999_23910).
7) O-Phospho-L-homoserine => L-Cystathionine. Reaction R13363. No gene is listed for this step.
8) L-Cystathionine => L-Homocysteine. L-Cystathionine + H2O <=> L-Homocysteine + Ammonia + Pyruvate (R01286, EC 4.4.1.13). Catalysed by cysteine-S-conjugate beta-lyase: metC (L1999_24740); cysteine-S-conjugate beta-lyase: L1999_09680, L1999_09700, L1999_15220, L1999_16650.
9) L-Homocysteine => L-Methionine. 5-Methyltetrahydrofolate + L-Homocysteine <=> Tetrahydrofolate + L-Methionine (R00946, EC 2.1.1.13). Catalysed by 5-methyltetrahydrofolate--homocysteine methyltransferase: metH (L1999_24750); methionine synthase / methylenetetrahydrofolate reductase (NADH): L1999_24745. Alternatively: 5-Methyltetrahydropteroyltri-L-glutamate + L-Homocysteine <=> Tetrahydropteroyltri-L-glutamate + L-Methionine (R04405, EC 2.1.1.14). Catalysed by 5-methyltetrahydropteroyltriglutamate--homocysteine methyltransferase: metE (L1999_18345).

Shikimate pathway, phosphoenolpyruvate + erythrose-4P => chorismate (module M00022, complete in this genome)
1) Phosphoenolpyruvate + D-Erythrose 4-phosphate => 2-Dehydro-3-deoxy-D-arabino-heptonate 7-phosphate. Phosphoenolpyruvate + D-Erythrose 4-phosphate + H2O <=> 2-Dehydro-3-deoxy-D-arabino-heptonate 7-phosphate + Orthophosphate (R01826, EC 2.5.1.54). Catalysed by 3-deoxy-7-phosphoheptulonate synthase / chorismate mutase: L1999_23325.
2) 2-Dehydro-3-deoxy-D-arabino-heptonate 7-phosphate => 3-Dehydroquinate. 2-Dehydro-3-deoxy-D-arabino-heptonate 7-phosphate <=> 3-Dehydroquinate + Orthophosphate (R03083, EC 4.2.3.4). Catalysed by 3-dehydroquinate synthase: aroB (L1999_20575).
3) 3-Dehydroquinate => 3-Dehydroshikimate. 3-Dehydroquinate <=> 3-Dehydroshikimate + H2O (R03084, EC 4.2.1.10). Catalysed by 3-dehydroquinate dehydratase I: aroD (L1999_05065).
4) 3-Dehydroshikimate => Shikimate. Shikimate + NADP+ <=> 3-Dehydroshikimate + NADPH + H+ (R02413, EC 1.1.1.25). Catalysed by shikimate dehydrogenase: aroE (L1999_22045).
5) Shikimate => Shikimate 3-phosphate. ATP + Shikimate <=> ADP + Shikimate 3-phosphate (R02412, EC 2.7.1.71). Catalysed by shikimate kinase: L1999_05060.
6) Shikimate 3-phosphate => 5-O-(1-Carboxyvinyl)-3-phosphoshikimate. Phosphoenolpyruvate + Shikimate 3-phosphate <=> Orthophosphate + 5-O-(1-Carboxyvinyl)-3-phosphoshikimate (R03460, EC 2.5.1.19). Catalysed by 3-phosphoshikimate 1-carboxyvinyltransferase: aroA (L1999_20555).
7) 5-O-(1-Carboxyvinyl)-3-phosphoshikimate => Chorismate. 5-O-(1-Carboxyvinyl)-3-phosphoshikimate <=> Chorismate + Orthophosphate (R01714, EC 4.2.3.5). Catalysed by chorismate synthase: aroC (L1999_20580).

Glycolysis, core module involving three-carbon compounds (module M00002, complete in this genome)
1) Glycerone phosphate <=> D-Glyceraldehyde 3-phosphate. D-Glyceraldehyde 3-phosphate <=> Glycerone phosphate (R01015, EC 5.3.1.1). Catalysed by triosephosphate isomerase (TIM): tpiA (L1999_25410), L1999_26470.
2) D-Glyceraldehyde 3-phosphate <=> 3-Phospho-D-glyceroyl phosphate. D-Glyceraldehyde 3-phosphate + Orthophosphate + NAD+ <=> 3-Phospho-D-glyceroyl phosphate + NADH + H+ (R01061, EC 1.2.1.12, 1.2.1.59). Catalysed by glyceraldehyde 3-phosphate dehydrogenase (phosphorylating): gap (L1999_25420); glyceraldehyde-3-phosphate dehydrogenase (NAD(P)+) (phosphorylating): L1999_22970. Alternatively: D-Glyceraldehyde 3-phosphate + Orthophosphate + NADP+ <=> 3-Phospho-D-glyceroyl phosphate + NADPH + H+ (R01063, EC 1.2.1.59). Catalysed by glyceraldehyde-3-phosphate dehydrogenase (NAD(P)+) (phosphorylating): L1999_22970.
3) 3-Phospho-D-glyceroyl phosphate <=> 3-Phospho-D-glycerate. ATP + 3-Phospho-D-glycerate <=> ADP + 3-Phospho-D-glyceroyl phosphate (R01512, EC 2.7.2.3). Catalysed by phosphoglycerate kinase: L1999_25415.
4) 3-Phospho-D-glycerate <=> 2-Phospho-D-glycerate. 2-Phospho-D-glycerate <=> 3-Phospho-D-glycerate (R01518, EC 5.4.2.12). Catalysed by 2,3-bisphosphoglycerate-independent phosphoglycerate mutase: gpmI (L1999_25405).
5) 2-Phospho-D-glycerate <=> Phosphoenolpyruvate. 2-Phospho-D-glycerate <=> Phosphoenolpyruvate + H2O (R00658, EC 4.2.1.11). Catalysed by enolase 1/2/3: eno (L1999_25400).
6) Phosphoenolpyruvate => Pyruvate. ATP + Pyruvate <=> ADP + Phosphoenolpyruvate (R00200, EC 2.7.1.40). Catalysed by pyruvate kinase: L1999_15745, pyk (L1999_23055).

Ornithine biosynthesis, glutamate => ornithine (module M00028, complete in this genome)
1) L-Glutamate => N-Acetyl-L-glutamate. Acetyl-CoA + L-Glutamate <=> CoA + N-Acetyl-L-glutamate (R00259, EC 2.3.1.1). Catalysed by glutamate N-acetyltransferase / amino-acid N-acetyltransferase: argJ (L1999_05075).
2) N-Acetyl-L-glutamate => N-Acetyl-L-glutamate 5-phosphate. ATP + N-Acetyl-L-glutamate <=> ADP + N-Acetyl-L-glutamate 5-phosphate (R02649, EC 2.7.2.8). Catalysed by acetylglutamate kinase: argB (L1999_05080).
3) N-Acetyl-L-glutamate 5-phosphate => N-Acetyl-L-glutamate 5-semialdehyde. N-Acetyl-L-glutamate 5-semialdehyde + Orthophosphate + NADP+ <=> N-Acetyl-L-glutamate 5-phosphate + NADPH + H+ (R03443, EC 1.2.1.38). Catalysed by N-acetyl-gamma-glutamyl-phosphate reductase: argC (L1999_05070).
4) N-Acetyl-L-glutamate 5-semialdehyde => N-Acetylornithine. N-Acetylornithine + 2-Oxoglutarate <=> N-Acetyl-L-glutamate 5-semialdehyde + L-Glutamate (R02283, EC 2.6.1.11). Catalysed by acetylornithine/N-succinyldiaminopimelate aminotransferase: L1999_05085.
5) N-Acetylornithine => L-Ornithine. N-Acetylornithine + H2O <=> Acetate + L-Ornithine (R00669, EC 3.5.1.16). Catalysed by acetylornithine deacetylase: L1999_19695. Alternatively: N-Acetylornithine + L-Glutamate <=> L-Ornithine + N-Acetyl-L-glutamate (R02282, EC 2.3.1.35). Catalysed by glutamate N-acetyltransferase / amino-acid N-acetyltransferase: argJ.

Pentose phosphate pathway, non-oxidative phase, fructose-6P => ribose-5P (module M00007, complete in this genome)
1) D-Fructose 6-phosphate + D-Glyceraldehyde 3-phosphate <=> D-Erythrose 4-phosphate + D-Xylulose 5-phosphate (R01067, EC 2.2.1.1). Catalysed by transketolase: L1999_07280, L1999_07285, tkt (L1999_09265), tkt (L1999_09820), tkt (L1999_16920).
2) D-Erythrose 4-phosphate + D-Fructose 6-phosphate <=> Sedoheptulose 7-phosphate + D-Glyceraldehyde 3-phosphate. Sedoheptulose 7-phosphate + D-Glyceraldehyde 3-phosphate <=> D-Erythrose 4-phosphate + D-Fructose 6-phosphate (R08575, EC 2.2.1.2). Catalysed by transaldolase: fsa (L1999_09815), fsa (L1999_16910).
3) Sedoheptulose 7-phosphate + D-Glyceraldehyde 3-phosphate <=> D-Ribose 5-phosphate + D-Xylulose 5-phosphate (R01641, EC 2.2.1.1). Catalysed by transketolase: L1999_07280, L1999_07285, tkt.
4) D-Xylulose 5-phosphate <=> D-Ribulose 5-phosphate. D-Ribulose 5-phosphate <=> D-Xylulose 5-phosphate (R01529, EC 5.1.3.1). Catalysed by ribulose-phosphate 3-epimerase: L1999_29205.
5) D-Ribulose 5-phosphate <=> D-Ribose 5-phosphate. D-Ribose 5-phosphate <=> D-Ribulose 5-phosphate (R01056, EC 5.3.1.6). Catalysed by ribose 5-phosphate isomerase A: rpiA (L1999_16930), rpiA (L1999_26460); ribose 5-phosphate isomerase B: rpiB (L1999_26515), rpiB (L1999_28565).

Formaldehyde assimilation, ribulose monophosphate pathway (module M00345, complete in this genome)
1) D-Ribulose 5-phosphate + Formaldehyde <=> D-arabino-Hex-3-ulose 6-phosphate (R05338, EC 4.1.2.43). Catalysed by 3-hexulose-6-phosphate synthase: L1999_02995, hxlA (L1999_22990).
2) D-arabino-Hex-3-ulose 6-phosphate <=> D-Fructose 6-phosphate (R05339, EC 5.3.1.27). Catalysed by 6-phospho-3-hexuloisomerase: hxlB (L1999_03000), hxlB (L1999_22995).
3) D-Fructose 6-phosphate <=> D-Fructose 1,6-bisphosphate. ATP + D-Fructose 6-phosphate <=> ADP + D-Fructose 1,6-bisphosphate (R00756, EC 2.7.1.11). Catalysed by 6-phosphofructokinase 1: pfkA (L1999_23060).
4) D-Fructose 1,6-bisphosphate <=> D-Glyceraldehyde 3-phosphate. D-Fructose 1,6-bisphosphate <=> Glycerone phosphate + D-Glyceraldehyde 3-phosphate (R01068, EC 4.1.2.13). Catalysed by fructose-bisphosphate aldolase, class II: L1999_27565, L1999_27570, L1999_28635.

Serine biosynthesis, glycerate-3P => serine (module M00020, complete in this genome)
1) 3-Phospho-D-glycerate <=> 3-Phosphonooxypyruvate. 3-Phospho-D-glycerate + NAD+ <=> 3-Phosphonooxypyruvate + NADH + H+ (R01513, EC 1.1.1.95). Catalysed by D-3-phosphoglycerate dehydrogenase / 2-oxoglutarate reductase: L1999_03270, L1999_06960.
2) 3-Phosphonooxypyruvate <=> O-Phospho-L-serine. O-Phospho-L-serine + 2-Oxoglutarate <=> 3-Phosphonooxypyruvate + L-Glutamate (R04173, EC 2.6.1.52). Catalysed by phosphoserine aminotransferase: serC (L1999_18535).
3) O-Phospho-L-serine => L-Serine. O-Phospho-L-serine + H2O <=> L-Serine + Orthophosphate (R00582, EC 3.1.3.3). Catalysed by phosphoserine phosphatase: L1999_18600.

Citrate cycle, first carbon oxidation, oxaloacetate => 2-oxoglutarate (module M00010, complete in this genome)
1) Oxaloacetate + Acetyl-CoA => Citrate. Citrate + CoA <=> Acetyl-CoA + H2O + Oxaloacetate (R00351, EC 2.3.3.1, 2.3.3.5). Catalysed by citrate synthase: citZ (L1999_23040).
2) Citrate => Isocitrate. Citrate <=> cis-Aconitate + H2O (R01325, EC 4.2.1.3). Catalysed by aconitate hydratase: acnA (L1999_15515). Then: Isocitrate <=> cis-Aconitate + H2O (R01900, EC 4.2.1.3). Catalysed by aconitate hydratase: acnA. Alternatively: Citrate <=> Isocitrate (R01324, EC 4.2.1.3). Catalysed by aconitate hydratase: acnA.
3) Isocitrate => 2-Oxoglutarate. Isocitrate + NADP+ <=> Oxalosuccinate + NADPH + H+ (R01899, EC 1.1.1.42). Catalysed by isocitrate dehydrogenase: icd (L1999_23035). Then: Oxalosuccinate <=> 2-Oxoglutarate + CO2 (R00268, EC 1.1.1.42). Catalysed by isocitrate dehydrogenase: icd. Alternatively: Isocitrate + NADP+ <=> 2-Oxoglutarate + CO2 + NADPH + H+ (R00267, EC 1.1.1.42). Catalysed by isocitrate dehydrogenase: icd.

Proline biosynthesis, glutamate => proline (module M00015, complete in this genome)
1) L-Glutamate => L-Glutamyl 5-phosphate. ATP + L-Glutamate <=> ADP + L-Glutamyl 5-phosphate (R00239, EC 2.7.2.11). Catalysed by glutamate 5-kinase: proB (L1999_16365).
2) L-Glutamyl 5-phosphate => L-Glutamate 5-semialdehyde. L-Glutamate 5-semialdehyde + Orthophosphate + NADP+ <=> L-Glutamyl 5-phosphate + NADPH + H+ (R03313, EC 1.2.1.41). Catalysed by glutamate-5-semialdehyde dehydrogenase: L1999_16360.
3) L-Glutamate 5-semialdehyde => (S)-1-Pyrroline-5-carboxylate. L-Glutamate 5-semialdehyde <=> (S)-1-Pyrroline-5-carboxylate + H2O (R03314). Non-enzymatic.
4) (S)-1-Pyrroline-5-carboxylate => L-Proline. L-Proline + NADP+ <=> (S)-1-Pyrroline-5-carboxylate + NADPH + H+ (R01251, EC 1.5.1.2). Catalysed by pyrroline-5-carboxylate reductase: proC (L1999_05540), proC (L1999_21040).

Arginine biosynthesis, ornithine => arginine (module M00844, complete in this genome)
1) Carbamoyl phosphate + L-Ornithine => L-Citrulline. Carbamoyl phosphate + L-Ornithine <=> Orthophosphate + L-Citrulline (R01398, EC 2.1.3.3). Catalysed by ornithine carbamoyltransferase: argF (L1999_05100).
2) L-Citrulline + L-Aspartate => N-(L-Arginino)succinate. ATP + L-Citrulline + L-Aspartate <=> AMP + Diphosphate + N-(L-Arginino)succinate (R01954, EC 6.3.4.5). Catalysed by argininosuccinate synthase: L1999_05105.
3) N-(L-Arginino)succinate => L-Arginine + Fumarate. N-(L-Arginino)succinate <=> Fumarate + L-Arginine (R01086, EC 4.3.2.1). Catalysed by argininosuccinate lyase: argH (L1999_05110), argH (L1999_17655).

Cysteine biosynthesis, serine => cysteine (module M00021, complete in this genome)
1) L-Serine => O-Acetyl-L-serine. L-Serine + Acetyl-CoA <=> O-Acetyl-L-serine + CoA (R00586, EC 2.3.1.30). Catalysed by serine O-acetyltransferase: cysE (L1999_00570), L1999_24615.
2) O-Acetyl-L-serine + Hydrogen sulfide => L-Cysteine. O-Acetyl-L-serine + Hydrogen sulfide <=> L-Cysteine + Acetate (R00897, EC 2.5.1.47). Catalysed by cysteine synthase: cysK (L1999_00405), cysK (L1999_23420).

Histidine biosynthesis, PRPP => histidine (module M00026, partly present)
1) 5-Phospho-alpha-D-ribose 1-diphosphate => 1-(5-Phospho-D-ribosyl)-ATP. 1-(5-Phospho-D-ribosyl)-ATP + Diphosphate <=> ATP + 5-Phospho-alpha-D-ribose 1-diphosphate (R01071, EC 2.4.2.17). Catalysed by ATP phosphoribosyltransferase: hisG (L1999_25640); ATP phosphoribosyltransferase regulatory subunit: L1999_25645.
2) 1-(5-Phospho-D-ribosyl)-ATP => Phosphoribosyl-AMP. 1-(5-Phospho-D-ribosyl)-ATP + H2O <=> Phosphoribosyl-AMP + Diphosphate (R04035, EC 3.6.1.31). Catalysed by phosphoribosyl-AMP cyclohydrolase / phosphoribosyl-ATP pyrophosphohydrolase: hisIE (L1999_25610).
3) Phosphoribosyl-AMP => 5-(5-Phospho-D-ribosylaminoformimino)-1-(5-phosphoribosyl)-imidazole-4-carboxamide. Phosphoribosyl-AMP + H2O <=> 5-(5-Phospho-D-ribosylaminoformimino)-1-(5-phosphoribosyl)-imidazole-4-carboxamide (R04037, EC 3.5.4.19). Catalysed by phosphoribosyl-AMP cyclohydrolase / phosphoribosyl-ATP pyrophosphohydrolase: hisIE.
4) 5-(5-Phospho-D-ribosylaminoformimino)-1-(5-phosphoribosyl)-imidazole-4-carboxamide <=> N-(5'-Phospho-D-1'-ribulosylformimino)-5-amino-1-(5''-phospho-D-ribosyl)-4-imidazolecarboxamide (R04640, EC 5.3.1.16). Catalysed by phosphoribosylformimino-5-aminoimidazole carboxamide ribotide isomerase: hisA (L1999_25620).
5) N-(5'-Phospho-D-1'-ribulosylformimino)-5-amino-1-(5''-phospho-D-ribosyl)-4-imidazolecarboxamide => D-erythro-1-(Imidazol-4-yl)glycerol 3-phosphate. N-(5'-Phospho-D-1'-ribulosylformimino)-5-amino-1-(5''-phospho-D-ribosyl)-4-imidazolecarboxamide + L-Glutamine <=> D-erythro-1-(Imidazol-4-yl)glycerol 3-phosphate + 1-(5'-Phosphoribosyl)-5-amino-4-imidazolecarboxamide + L-Glutamate (R04558, EC 4.3.2.10). Catalysed by imidazole glycerol-phosphate synthase subunit HisF: hisF (L1999_25615); imidazole glycerol-phosphate synthase subunit HisH: hisH (L1999_25625).
6) D-erythro-1-(Imidazol-4-yl)glycerol 3-phosphate => 3-(Imidazol-4-yl)-2-oxopropyl phosphate. D-erythro-1-(Imidazol-4-yl)glycerol 3-phosphate <=> 3-(Imidazol-4-yl)-2-oxopropyl phosphate + H2O (R03457, EC 4.2.1.19). Catalysed by imidazoleglycerol-phosphate dehydratase: hisB (L1999_25630).
7) 3-(Imidazol-4-yl)-2-oxopropyl phosphate => L-Histidinol phosphate. L-Histidinol phosphate + 2-Oxoglutarate <=> 3-(Imidazol-4-yl)-2-oxopropyl phosphate + L-Glutamate (R03243, EC 2.6.1.9). Catalysed by histidinol-phosphate aminotransferase: hisC (L1999_20565).
8) L-Histidinol phosphate => L-Histidinol. Reaction R03013. No gene is listed for this step.
9) L-Histidinol => L-Histidinal. L-Histidinol + NAD+ <=> L-Histidinal + NADH + H+ (R03012, EC 1.1.1.23). Catalysed by histidinol dehydrogenase: hisD (L1999_25635).
10) L-Histidinal => L-Histidine. L-Histidinal + H2O + NAD+ <=> L-Histidine + NADH + H+ (R01163, EC 1.1.1.23). Catalysed by histidinol dehydrogenase: hisD.

Tryptophan biosynthesis, chorismate => tryptophan (module M00023, partly present)
1) Chorismate => Anthranilate. Chorismate + Ammonia <=> Anthranilate + Pyruvate + H2O (R00985, EC 4.1.3.27). Catalysed by anthranilate synthase component I: trpE (L1999_19475); anthranilate synthase component II: L1999_19470. Alternatively: Chorismate + L-Glutamine <=> Anthranilate + Pyruvate + L-Glutamate (R00986, EC 4.1.3.27). Catalysed by anthranilate synthase component I: trpE; anthranilate synthase component II: L1999_19470.
2) Anthranilate => N-(5-Phospho-D-ribosyl)anthranilate. N-(5-Phospho-D-ribosyl)anthranilate + Diphosphate <=> Anthranilate + 5-Phospho-alpha-D-ribose 1-diphosphate (R01073, EC 2.4.2.18). Catalysed by anthranilate phosphoribosyltransferase: trpD (L1999_19465).
3) N-(5-Phospho-D-ribosyl)anthranilate => 1-(2-Carboxyphenylamino)-1-deoxy-D-ribulose 5-phosphate. Reaction R03509. No gene is listed for this step.
4) 1-(2-Carboxyphenylamino)-1-deoxy-D-ribulose 5-phosphate => Indoleglycerol phosphate. 1-(2-Carboxyphenylamino)-1-deoxy-D-ribulose 5-phosphate <=> Indoleglycerol phosphate + CO2 + H2O (R03508, EC 4.1.1.48). Catalysed by indole-3-glycerol phosphate synthase: trpC (L1999_19460).
5) Indoleglycerol phosphate => L-Tryptophan. L-Serine + Indoleglycerol phosphate <=> L-Tryptophan + D-Glyceraldehyde 3-phosphate + H2O (R02722, EC 4.2.1.20). Catalysed by tryptophan synthase alpha chain: trpA (L1999_19445); tryptophan synthase beta chain: trpB (L1999_03265), trpB (L1999_19450).

Cysteine biosynthesis, methionine => cysteine (module M00609, partly present)
1) L-Methionine => S-Adenosyl-L-methionine. Orthophosphate + Diphosphate + S-Adenosyl-L-methionine <=> ATP + L-Methionine + H2O (R00177, EC 2.5.1.6). Catalysed by S-adenosylmethionine synthetase: metK (L1999_23545).
2) S-Adenosyl-L-methionine => S-Adenosyl-L-homocysteine. Reaction R10404. No gene is listed for this step.
3) S-Adenosyl-L-homocysteine => S-Ribosyl-L-homocysteine. S-Adenosyl-L-homocysteine + H2O <=> S-Ribosyl-L-homocysteine + Adenine (R00194, EC 3.2.2.9). Catalysed by adenosylhomocysteine nucleosidase: mtnN (L1999_22120), L1999_27515.
4) S-Ribosyl-L-homocysteine => L-Homocysteine. S-Ribosyl-L-homocysteine <=> (S)-4,5-Dihydroxypentane-2,3-dione + L-Homocysteine (R01291, EC 4.4.1.21). Catalysed by S-ribosylhomocysteine lyase: L1999_23600.
5) L-Homocysteine => L-Cystathionine. O-Acetyl-L-serine + L-Homocysteine <=> L-Cystathionine + Acetate (R10305, EC 2.5.1.134). Catalysed by cystathionine beta-synthase (O-acetyl-L-serine): L1999_22115.
6) L-Cystathionine => L-Cysteine. L-Cystathionine + H2O <=> L-Cysteine + Ammonia + 2-Oxobutanoate (R01001, EC 4.4.1.1). Catalysed by cystathionine gamma-lyase / homocysteine desulfhydrase: L1999_22110.

Phenylalanine biosynthesis, chorismate => phenylpyruvate => phenylalanine (module M00024, partly present)
1) Chorismate <=> Prephenate (R01715, EC 5.4.99.5). Catalysed by chorismate mutase: aroH (L1999_20570); chorismate mutase: L1999_22400; 3-deoxy-7-phosphoheptulonate synthase / chorismate mutase: L1999_23325.
2) Prephenate => Phenylpyruvate. Prephenate <=> Phenylpyruvate + H2O + CO2 (R01373, EC 4.2.1.51). Catalysed by prephenate dehydratase: pheA (L1999_22395).
3) Phenylpyruvate => L-Phenylalanine. L-Phenylalanine + 2-Oxoglutarate <=> Phenylpyruvate + L-Glutamate (R00694, EC 2.6.1.1, 2.6.1.9). Catalysed by aspartate aminotransferase: L1999_20430; histidinol-phosphate aminotransferase: hisC.

Tyrosine biosynthesis, chorismate => HPP => tyrosine (module M00025, partly present)
1) Chorismate => Prephenate. Reaction R01715 (aroH, L1999_22400, L1999_23325), as in step 1 of module M00024.
2) Prephenate => 3-(4-Hydroxyphenyl)pyruvate. Prephenate + NAD+ <=> 3-(4-Hydroxyphenyl)pyruvate + CO2 + NADH + H+ (R01728, EC 1.3.1.12). Catalysed by prephenate dehydrogenase: L1999_20560.
3) 3-(4-Hydroxyphenyl)pyruvate => L-Tyrosine. L-Tyrosine + 2-Oxoglutarate <=> 3-(4-Hydroxyphenyl)pyruvate + L-Glutamate (R00734, EC 2.6.1.1, 2.6.1.9). Catalysed by aspartate aminotransferase: L1999_20430; histidinol-phosphate aminotransferase: hisC.

Isoleucine biosynthesis, pyruvate => 2-oxobutanoate (module M00535, partly present)
1) Pyruvate => (R)-2-Methylmalate. Reaction R07399. No gene is listed for this step.
2) (R)-2-Methylmalate => 2-Methylmaleate. (R)-2-Methylmalate <=> 2-Methylmaleate + H2O (R03896, EC 4.2.1.35). Catalysed by 3-isopropylmalate/(R)-2-methylmalate dehydratase large subunit: leuC (L1999_04225); 3-isopropylmalate/(R)-2-methylmalate dehydratase small subunit: leuD (L1999_04220).
3) 2-Methylmaleate => D-erythro-3-Methylmalate. 2-Methylmaleate + H2O <=> D-erythro-3-Methylmalate (R03898, EC 4.2.1.35). Catalysed by 3-isopropylmalate/(R)-2-methylmalate dehydratase large subunit: leuC; 3-isopropylmalate/(R)-2-methylmalate dehydratase small subunit: leuD.
4) D-erythro-3-Methylmalate => 2-Oxobutanoate. 2-Oxobutanoate + CO2 + NADH + H+ <=> D-erythro-3-Methylmalate + NAD+ (R00994, EC 1.1.1.85). Catalysed by 3-isopropylmalate dehydrogenase: leuB (L1999_04230).

Further reactions
  N-Succinyl-2-L-amino-6-oxoheptanedioate => N-Succinyl-LL-2,6-diaminoheptanedioate. N-Succinyl-LL-2,6-diaminoheptanedioate + 2-Oxoglutarate <=> N-Succinyl-2-L-amino-6-oxoheptanedioate + L-Glutamate (R04475, EC 2.6.1.17). Catalysed by acetylornithine/N-succinyldiaminopimelate aminotransferase: L1999_05085.
  N-Acetyl-L-citrulline => L-Citrulline. N-Acetyl-L-citrulline + H2O <=> Acetate + L-Citrulline (R09107, EC 3.5.1.16). Catalysed by acetylornithine deacetylase: L1999_19695.
  2,3,4,5-Tetrahydrodipicolinate => LL-2,6-Diaminoheptanedioate. LL-2,6-Diaminoheptanedioate + 2-Oxoglutarate <=> 2,3,4,5-Tetrahydrodipicolinate + L-Glutamate + H2O (R07613, EC 2.6.1.83). Catalysed by LL-diaminopimelate aminotransferase: L1999_07495.
  L-Threonine => 2-Oxobutanoate. L-Threonine <=> 2-Oxobutanoate + Ammonia (R00996, EC 4.3.1.19). Catalysed by threonine dehydratase: ilvA (L1999_15880), ilvA (L1999_16750).
  L-Arginine => L-Ornithine + Urea. L-Arginine + H2O <=> L-Ornithine + Urea (R00551, EC 3.5.3.1). Catalysed by arginase: rocF (L1999_01025).
  O-Phospho-L-homoserine => L-Threonine. O-Phospho-L-homoserine + H2O <=> L-Threonine + Orthophosphate (R01466, EC 4.2.3.1). Catalysed by threonine synthase: thrC (L1999_10545), L1999_18440.
  L-Arogenate => L-Phenylalanine. L-Arogenate <=> L-Phenylalanine + H2O + CO2 (R00691, EC 4.2.1.51). Catalysed by prephenate dehydratase: pheA.
  D-Ribose 5-phosphate => 5-Phospho-alpha-D-ribose 1-diphosphate. ATP + D-Ribose 5-phosphate <=> AMP + 5-Phospho-alpha-D-ribose 1-diphosphate (R01049, EC 2.7.6.1). Catalysed by ribose-phosphate pyrophosphokinase: L1999_00295, L1999_16575.
  Pyruvate => Oxaloacetate. ATP + Pyruvate + HCO3- <=> ADP + Orthophosphate + Oxaloacetate (R00344, EC 6.4.1.1). Catalysed by pyruvate carboxylase: pyc (L1999_08005).
  3-Methyl-2-oxobutanoic acid => alpha-Isopropylmalate. alpha-Isopropylmalate + CoA <=> Acetyl-CoA + 3-Methyl-2-oxobutanoic acid + H2O (R01213, EC 2.3.3.13). Catalysed by 2-isopropylmalate synthase: L1999_04235, L1999_18105.
  alpha-Isopropylmalate => (2R,3S)-3-Isopropylmalate. (2R,3S)-3-Isopropylmalate <=> alpha-Isopropylmalate (R10170, EC 4.2.1.33). Catalysed by 3-isopropylmalate/(R)-2-methylmalate dehydratase large subunit: leuC; 3-isopropylmalate/(R)-2-methylmalate dehydratase small subunit: leuD.
  (2R,3S)-3-Isopropylmalate => 4-Methyl-2-oxopentanoate. (2R,3S)-3-Isopropylmalate + NAD+ <=> 4-Methyl-2-oxopentanoate + CO2 + NADH + H+ (R10052, EC 1.1.1.85). Catalysed by 3-isopropylmalate dehydrogenase: leuB.
  L-Aspartate <=> Oxaloacetate. L-Aspartate + 2-Oxoglutarate <=> Oxaloacetate + L-Glutamate (R00355, EC 2.6.1.1). Catalysed by aspartate aminotransferase: L1999_20430.
  L-Aspartate => L-Asparagine. ATP + L-Aspartate + L-Glutamine + H2O <=> AMP + Diphosphate + L-Asparagine + L-Glutamate (R00578, EC 6.3.5.4). Catalysed by asparagine synthase (glutamine-hydrolysing): asnB (L1999_06145), asnB (L1999_23540), asnB (L1999_24600).
  L-Glutamate => L-Glutamine. ATP + L-Glutamate + Ammonia <=> ADP + Orthophosphate + L-Glutamine (R00253, EC 6.3.1.2). Catalysed by glutamine synthetase: glnA (L1999_09240), glnA (L1999_18210).
  L-Glutamine => L-Glutamate. 2 L-Glutamate + NADP+ <=> L-Glutamine + 2-Oxoglutarate + NADPH + H+ (R00114, EC 1.4.1.13). Catalysed by glutamate synthase (NADPH) large chain: L1999_05195; glutamate synthase (NADPH) small chain: L1999_10485.
  L-Threonine <=> Glycine. L-Threonine <=> Glycine + Acetaldehyde (R00751, EC 4.1.2.48). Catalysed by threonine aldolase: L1999_12225.
  Glycine <=> L-Serine. 5,10-Methylenetetrahydrofolate + Glycine + H2O <=> Tetrahydrofolate + L-Serine (R00945, EC 2.1.2.1). Catalysed by glycine hydroxymethyltransferase: L1999_17715, L1999_28555.
  L-Serine => Pyruvate. L-Serine <=> Pyruvate + Ammonia (R00220, EC 4.3.1.17, 4.3.1.19). Catalysed by L-serine dehydratase: sdaAB (L1999_04775), sdaAB (L1999_08500), sdaAA (L1999_08505), sdaAA (L1999_12805), sdaAA (L1999_17705), L1999_17710; threonine dehydratase: ilvA.
  (S)-1-Pyrroline-5-carboxylate => L-Proline. L-Proline + NAD+ <=> (S)-1-Pyrroline-5-carboxylate + NADH + H+ (R01248, EC 1.5.1.2). Catalysed by pyrroline-5-carboxylate reductase: proC.
  O-Phospho-L-serine => L-Cysteine. O-Phospho-L-serine + Hydrogen sulfide <=> L-Cysteine + Orthophosphate (R07274, EC 2.5.1.47). Catalysed by cysteine synthase: cysK.
  L-Histidinol => L-Histidine. L-Histidinol + 2 NAD+ + H2O <=> L-Histidine + 2 NADH + 2 H+ (R01158, EC 1.1.1.23). Catalysed by histidinol dehydrogenase: hisD.
  L-Leucine <=> 4-Methyl-2-oxopentanoate. L-Leucine + 2-Oxoglutarate <=> 4-Methyl-2-oxopentanoate + L-Glutamate (R01090, EC 2.6.1.42). Catalysed by branched-chain amino acid aminotransferase: L1999_02085, L1999_04985.

Modules complete in this genome
  Lysine biosynthesis, DAP aminotransferase pathway, aspartate => lysine (M00527)
  Valine/isoleucine biosynthesis, pyruvate => valine / 2-oxobutanoate => isoleucine (M00019)
  Serine biosynthesis, glycerate-3P => serine (M00020)
  Cysteine biosynthesis, serine => cysteine (M00021)
  Shikimate pathway, phosphoenolpyruvate + erythrose-4P => chorismate (M00022)
  Ornithine biosynthesis, glutamate => ornithine (M00028)
  Formaldehyde assimilation, ribulose monophosphate pathway (M00345)
  Citrate cycle, first carbon oxidation, oxaloacetate => 2-oxoglutarate (M00010)
  Glycolysis, core module involving three-carbon compounds (M00002)
  PRPP biosynthesis, ribose-5P => PRPP (M00005)
  Lysine biosynthesis, acetyl-DAP pathway, aspartate => lysine (M00525)
  Pentose phosphate pathway, non-oxidative phase, fructose-6P => ribose-5P (M00007)
  Proline biosynthesis, glutamate => proline (M00015)
  Methionine biosynthesis, aspartate => homoserine => methionine (M00017)
  Threonine biosynthesis, aspartate => homoserine => threonine (M00018)
  Isoleucine biosynthesis, threonine => 2-oxobutanoate => isoleucine (M00570)
  Pentose phosphate pathway, archaea, fructose-6P => ribose-5P (M00580)
  Leucine biosynthesis, 2-oxoisovalerate => 2-oxoisocaproate (M00432)
  Arginine biosynthesis, ornithine => arginine (M00844)
